Mergem of Model Exported from COBRA Toolbox translated to bigg (mergem v1.1.0) (felipeg210303/Bacillus_GEMs_Paper): Pentose phosphate pathway
Organism: Bacillus subtilis subsp. subtilis str. 168
12 reactions and 9 genes.
The model file names no subsystems; reactions are grouped by the subsystem or pathway that their identifiers have in BiGG, VMH, KEGG or MetaCyc, so a group may be only a fragment of its pathway.

reaction | equation | compartment | EC | gene rule | PMID
arabinose isomerase | D_Arabinose ⇌ D_Ribulose | cytoplasm | - | - | -
2 dehydro 3 deoxy phosphogluconate aldolase | 2 Dehydro 3 deoxy D gluconate 6 phosphate → Glyceraldehyde 3 phosphate + Pyruvate | cytoplasm | 4.1.2.14, 4.1.2.55 | kdgA | -
transaldolase | Glyceraldehyde 3 phosphate + Sedoheptulose 7 phosphate ⇌ D Erythrose 4 phosphate + D Fructose 6 phosphate | cytoplasm | 2.2.1.2 | tal | -
transketolase | D Erythrose 4 phosphate + D Xylulose 5 phosphate ⇌ D Fructose 6 phosphate + Glyceraldehyde 3 phosphate | cytoplasm | 2.2.1.1 | tktA | -
transketolase | alpha D Ribose 5 phosphate + D Xylulose 5 phosphate ⇌ Glyceraldehyde 3 phosphate + Sedoheptulose 7 phosphate | cytoplasm | 2.2.1.1 | tktA | -
glucose 6 phosphate dehydrogenase | D Glucose 6 phosphate + NADP+ + 1.59642e-06 PM_G6PDH → 6 phospho D glucono 1 5 lactone + H + Nicotinamide adenine dinucleotide phosphate reduced | cytoplasm | 1.1.1.363, 1.1.1.49 | zwf | -
6 phosphogluconolactonase | 6 phospho D glucono 1 5 lactone + H2O → 6 Phospho D gluconate + H | cytoplasm | 3.1.1.31 | - | -
phosphogluconate dehydrogenase | 6 Phospho D gluconate + NADP+ ⇌ CO2 + Nicotinamide adenine dinucleotide phosphate reduced + D Ribulose 5 phosphate | cytoplasm | 1.1.1.351, 1.1.1.44 | gndA | -
ribulose 5 phosphate 3 epimerase | D Ribulose 5 phosphate ⇌ D Xylulose 5 phosphate | cytoplasm | 5.1.3.1 | rpe | -
ribose 5 phosphate isomerase | alpha D Ribose 5 phosphate ⇌ D Ribulose 5 phosphate | cytoplasm | 5.3.1.6 | rpiB | -
phosphopentomutase deoxyribose | 2 Deoxy D ribose 1 phosphate ⇌ 2 Deoxy D ribose 5 phosphate | cytoplasm | - | deoB | -
phosphoribosylpyrophosphate synthetase | ATP + alpha D Ribose 5 phosphate ⇌ AMP + H + 5 Phospho alpha D ribose 1 diphosphate | cytoplasm | 2.7.6.1 | prs | -

Genes: kdgA, zwf, gndA, deoB, prs, rpe, rpiB, tal, tktA